One subsystem of Lactobacillus reuteri strain UBA625 (Tjmoutinho/Lactobacillus), a genome-scale metabolic model of Limosilactobacillus reuteri: 10 reactions and 6 genes.
The model file names no subsystems; reactions are grouped by the subsystem or pathway that their identifiers have in BiGG, VMH, KEGG or MetaCyc, so a group may be only a fragment of its pathway.

1. 2-amino-4-hydroxy-6-(D-erythro-1,2,3-trihydroxypropyl)-7,8-dihydropteridine glycolaldehyde-lyase, EC 4.1.2.25
   Dihydroneopterin ⇌ Glycolaldehyde + 6-hydroxymethyl dihydropterin  (cytosol)
   Genes: 1598_._348_._peg_._312

2. ATP:2-amino-4-hydroxy-6-hydroxymethyl-7,8-dihydropteridine 6'-pyrophosphotransferase, EC 2.7.6.3
   ATP + 6-hydroxymethyl dihydropterin ⇌ AMP + H+ + 2-Amino-4-hydroxy-6-hydroxymethyl-7-8-dihydropteridinediphosphate  (cytosol)
   Genes: 1598_._348_._peg_._311

3. 2-amino-4-hydroxy-6-hydroxymethyl-7,8-dihydropteridine-diphosphate:4-aminobenzoate 2-amino-4-hydroxydihydropteridine-6-methenyltransferase, EC 2.5.1.15
   ABEE + 2-Amino-4-hydroxy-6-hydroxymethyl-7-8-dihydropteridinediphosphate → PPi + H+ + Dihydropteroate  (cytosol)
   Genes: 1598_._348_._peg_._307

4. 2-amino-4-hydroxy-6-hydroxymethyl-7,8-dihydropteridine:4-aminobenzoate 2-amino-4-hydroxydihydropteridine-6-methenyltransferase, EC 2.5.1.15
   ABEE + 6-hydroxymethyl dihydropterin ⇌ H2O + Dihydropteroate  (cytosol)
   Genes: 1598_._348_._peg_._307

5. 7,8-dihydropteroate:L-glutamate ligase (ADP-forming), EC 6.3.2.12, 6.3.2.17
   ATP + L-Glutamate + Dihydropteroate → ADP + Phosphate + H+ + Dihydrofolate  (cytosol)
   Genes: (1598_._348_._peg_._309 or 1598_._348_._peg_._357) and (1598_._348_._peg_._309 or 1598_._348_._peg_._357)

6. GTP 8,9-hydrolase, EC 3.5.4.16
   H2O + GTP → Formamidopyrimidine nucleoside triphosphate  (cytosol)
   Genes: 1598_._348_._peg_._310

7. formamidopyrimidine nucleoside triphosphate amidohydrolase, EC 3.5.4.16
   H2O + Formamidopyrimidine nucleoside triphosphate ⇌ Formate + H+ + 2,5-Diaminopyrimidine nucleoside triphosphate  (cytosol)
   Genes: 1598_._348_._peg_._310

8. 2,5-Diaminopyrimidine nucleoside triphosphate mutase, EC 3.5.4.16
   2,5-Diaminopyrimidine nucleoside triphosphate ⇌ 2,5-Diamino-6-(5'-triphosphoryl-3',4'-trihydroxy-2'-oxopentyl)- amino-4-oxopyrimidine  (cytosol)
   Genes: 1598_._348_._peg_._310

9. 2-Amino-4-hydroxy-6-(erythro-1,2,3-trihydroxypropyl) dihydropteridine triphosphate hydrolase, EC 3.5.4.16
   2,5-Diamino-6-(5'-triphosphoryl-3',4'-trihydroxy-2'-oxopentyl)- amino-4-oxopyrimidine → H2O + 7,8-Dihydroneopterin 3'-triphosphate  (cytosol)
   Genes: 1598_._348_._peg_._310

10. Tetrahydrofolate:L-glutamate gamma-ligase (ADP-forming), EC 6.3.2.17
   ATP + L-Glutamate + Tetrahydrofolate → ADP + Phosphate + H+ + THF-L-glutamate  (cytosol)
   Genes: (1598_._348_._peg_._309 or 1598_._348_._peg_._357) and (1598_._348_._peg_._309 or 1598_._348_._peg_._357)

Subsystem: Folate biosynthesis